Metabolic pathways - Candidatus Pelagisphaera phototrophica (part 2 of 6)
KEGG pathway ppht01100
Organism: Candidatus Pelagisphaera phototrophica (Prokaryotes > Bacteria > Verrucomicrobiota > Pelagisphaera)
Projected from a reference pathway through KEGG orthologs, so not all of it need apply to this organism.

[Methionine biosynthesis, aspartate => homoserine => methionine (module M00017, complete in this genome)]
Step 4: L-Homoserine <=> O-Succinyl-L-homoserine. Succinyl-CoA + L-Homoserine <=> CoA + O-Succinyl-L-homoserine (R01777, EC 2.3.1.46). Catalysed by homoserine O-acetyltransferase/O-succinyltransferase: GA004_00840.
Step 5: O-Succinyl-L-homoserine <=> L-Cystathionine. O-Succinyl-L-homoserine + L-Cysteine <=> L-Cystathionine + Succinate (R03260, EC 2.5.1.48). Catalysed by cystathionine gamma-synthase: GA004_00390.
Step 6: From the product of step 3: L-Homoserine <=> O-Phospho-L-homoserine. ATP + L-Homoserine <=> ADP + O-Phospho-L-homoserine (R01771, EC 2.7.1.39). Catalysed by phosphoserine / homoserine phosphotransferase: thrH (GA004_12150).
Step 7: O-Phospho-L-homoserine <=> L-Cystathionine. Reaction R13363. No gene is listed for this step.
Step 8: L-Cystathionine <=> L-Homocysteine. L-Cystathionine + H2O <=> L-Homocysteine + Ammonia + Pyruvate (R01286, EC 4.4.1.13). Catalysed by cysteine-S-conjugate beta-lyase: GA004_03535.
Step 9: L-Homocysteine <=> L-Methionine. 5-Methyltetrahydrofolate + L-Homocysteine <=> Tetrahydrofolate + L-Methionine (R00946, EC 2.1.1.13). Catalysed by 5-methyltetrahydrofolate--homocysteine methyltransferase: metH (GA004_00660).

[C5 isoprenoid biosynthesis, non-mevalonate pathway (module M00096, complete in this genome)]
Step 1: D-Glyceraldehyde 3-phosphate + Pyruvate <=> 1-Deoxy-D-xylulose 5-phosphate. Pyruvate + D-Glyceraldehyde 3-phosphate <=> 1-Deoxy-D-xylulose 5-phosphate + CO2 (R05636, EC 2.2.1.7). Catalysed by 1-deoxy-D-xylulose-5-phosphate synthase: dxs (GA004_09640).
Step 2: 1-Deoxy-D-xylulose 5-phosphate <=> 2-C-Methyl-D-erythritol 4-phosphate. 2-C-Methyl-D-erythritol 4-phosphate + NADP+ <=> 1-Deoxy-D-xylulose 5-phosphate + NADPH + H+ (R05688, EC 1.1.1.267). Catalysed by 1-deoxy-D-xylulose-5-phosphate reductoisomerase: dxr (GA004_15115).
Step 3: 2-C-Methyl-D-erythritol 4-phosphate <=> 4-(Cytidine 5'-diphospho)-2-C-methyl-D-erythritol. 2-C-Methyl-D-erythritol 4-phosphate + CTP <=> 4-(Cytidine 5'-diphospho)-2-C-methyl-D-erythritol + Diphosphate (R05633, EC 2.7.7.60). Catalysed by 2-C-methyl-D-erythritol 4-phosphate cytidylyltransferase: ispD (GA004_17795).
Step 4: 4-(Cytidine 5'-diphospho)-2-C-methyl-D-erythritol <=> 2-Phospho-4-(cytidine 5'-diphospho)-2-C-methyl-D-erythritol. 4-(Cytidine 5'-diphospho)-2-C-methyl-D-erythritol + ATP <=> 2-Phospho-4-(cytidine 5'-diphospho)-2-C-methyl-D-erythritol + ADP (R05634, EC 2.7.1.148). Catalysed by 4-diphosphocytidyl-2-C-methyl-D-erythritol kinase: ispE (GA004_17785).
Step 5: 2-Phospho-4-(cytidine 5'-diphospho)-2-C-methyl-D-erythritol <=> 2-C-Methyl-D-erythritol 2,4-cyclodiphosphate. 2-Phospho-4-(cytidine 5'-diphospho)-2-C-methyl-D-erythritol <=> 2-C-Methyl-D-erythritol 2,4-cyclodiphosphate + CMP (R05637, EC 4.6.1.12). Catalysed by 2-C-methyl-D-erythritol 2,4-cyclodiphosphate synthase: ispF (GA004_17805).
Step 6: 2-C-Methyl-D-erythritol 2,4-cyclodiphosphate <=> 1-Hydroxy-2-methyl-2-butenyl 4-diphosphate. 2-C-Methyl-D-erythritol 2,4-cyclodiphosphate + 2 Reduced ferredoxin <=> 1-Hydroxy-2-methyl-2-butenyl 4-diphosphate + H2O + 2 Oxidized ferredoxin (R08689, EC 1.17.7.1). Catalysed by (E)-4-hydroxy-3-methylbut-2-enyl-diphosphate synthase: ispG (GA004_15125). Alternatively: 1-Hydroxy-2-methyl-2-butenyl 4-diphosphate + H2O + Oxidized flavodoxin <=> 2-C-Methyl-D-erythritol 2,4-cyclodiphosphate + Reduced flavodoxin (R10859, EC 1.17.7.3). Catalysed by (E)-4-hydroxy-3-methylbut-2-enyl-diphosphate synthase: ispG.
Step 7: 1-Hydroxy-2-methyl-2-butenyl 4-diphosphate <=> Isopentenyl diphosphate. 1-Hydroxy-2-methyl-2-butenyl 4-diphosphate + 2 Reduced ferredoxin + 2 H+ <=> Isopentenyl diphosphate + 2 Oxidized ferredoxin + H2O (R05884, EC 1.17.7.4). Catalysed by 4-hydroxy-3-methylbut-2-en-1-yl diphosphate reductase: ispH (GA004_00200).
Step 8: Isopentenyl diphosphate <=> Dimethylallyl diphosphate (R01123, EC 5.3.3.2). Catalysed by isopentenyl-diphosphate Delta-isomerase: idi (GA004_11045).

[Lysine biosynthesis, DAP aminotransferase pathway, aspartate => lysine (module M00527, complete in this genome)]
Step 1: L-Aspartate <=> 4-Phospho-L-aspartate. Reaction R00480 (GA004_17255), as in step 1 of module M00017.
Step 2: 4-Phospho-L-aspartate <=> L-Aspartate 4-semialdehyde. Reaction R02291 (GA004_16955), as in step 2 of module M00017.
Step 3: L-Aspartate 4-semialdehyde <=> (2S,4S)-4-Hydroxy-2,3,4,5-tetrahydrodipicolinate. L-Aspartate 4-semialdehyde + Pyruvate <=> (2S,4S)-4-Hydroxy-2,3,4,5-tetrahydrodipicolinate + H2O (R10147, EC 4.3.3.7). Catalysed by 4-hydroxy-tetrahydrodipicolinate synthase: dapA (GA004_08140), GA004_14080.
Step 4: (2S,4S)-4-Hydroxy-2,3,4,5-tetrahydrodipicolinate <=> 2,3,4,5-Tetrahydrodipicolinate. 2,3,4,5-Tetrahydrodipicolinate + NAD+ + H2O <=> (2S,4S)-4-Hydroxy-2,3,4,5-tetrahydrodipicolinate + NADH + H+ (R04198, EC 1.17.1.8). Catalysed by 4-hydroxy-tetrahydrodipicolinate reductase: dapB (GA004_08135). Alternatively: 2,3,4,5-Tetrahydrodipicolinate + NADP+ + H2O <=> (2S,4S)-4-Hydroxy-2,3,4,5-tetrahydrodipicolinate + NADPH + H+ (R04199, EC 1.17.1.8). Catalysed by 4-hydroxy-tetrahydrodipicolinate reductase: dapB.
Step 5: 2,3,4,5-Tetrahydrodipicolinate <=> LL-2,6-Diaminoheptanedioate. LL-2,6-Diaminoheptanedioate + 2-Oxoglutarate <=> 2,3,4,5-Tetrahydrodipicolinate + L-Glutamate + H2O (R07613, EC 2.6.1.83). Catalysed by LL-diaminopimelate aminotransferase: GA004_05890.
Step 6: LL-2,6-Diaminoheptanedioate <=> meso-2,6-Diaminoheptanedioate (R02735, EC 5.1.1.7). Catalysed by diaminopimelate epimerase: dapF (GA004_10925).
Step 7: meso-2,6-Diaminoheptanedioate <=> L-Lysine. meso-2,6-Diaminoheptanedioate <=> L-Lysine + CO2 (R00451, EC 4.1.1.20). Catalysed by diaminopimelate decarboxylase: GA004_13225.

[Deoxyribonucleotide biosynthesis, ADP/GDP/CDP/UDP => dATP/dGTP/dCTP/dUTP (module M00053, complete in this genome)]
Step 1: ADP <=> dADP. dADP + Thioredoxin disulfide + H2O <=> Thioredoxin + ADP (R02017, EC 1.17.4.1). Catalysed by ribonucleoside-diphosphate reductase alpha chain: GA004_05755; ribonucleoside-diphosphate reductase beta chain: GA004_05760.
Step 2: dADP <=> dATP. ATP + dADP <=> ADP + dATP (R01137, EC 2.7.4.6). Catalysed by nucleoside-diphosphate kinase: ndk (GA004_06425).
Step 3: New starting compound: GDP <=> dGDP. dGDP + Thioredoxin disulfide + H2O <=> GDP + Thioredoxin (R02019, EC 1.17.4.1). Catalysed by ribonucleoside-diphosphate reductase alpha chain: GA004_05755; ribonucleoside-diphosphate reductase beta chain: GA004_05760.
Step 4: dGDP <=> dGTP. ATP + dGDP <=> ADP + dGTP (R01857, EC 2.7.4.6). Catalysed by nucleoside-diphosphate kinase: ndk.
Step 5: New starting compound: CDP <=> dCDP. dCDP + Thioredoxin disulfide + H2O <=> Thioredoxin + CDP (R02024, EC 1.17.4.1). Catalysed by ribonucleoside-diphosphate reductase alpha chain: GA004_05755; ribonucleoside-diphosphate reductase beta chain: GA004_05760.
Step 6: dCDP <=> dCTP. ATP + dCDP <=> ADP + dCTP (R02326, EC 2.7.4.6). Catalysed by nucleoside-diphosphate kinase: ndk.
Step 7: New starting compound: UDP <=> dUDP. dUDP + Thioredoxin disulfide + H2O <=> Thioredoxin + UDP (R02018, EC 1.17.4.1). Catalysed by ribonucleoside-diphosphate reductase alpha chain: GA004_05755; ribonucleoside-diphosphate reductase beta chain: GA004_05760.
Step 8: dUDP <=> dUTP. ATP + dUDP <=> ADP + dUTP (R02331, EC 2.7.4.6). Catalysed by nucleoside-diphosphate kinase: ndk.

[PreQ1 biosynthesis, GTP => 7-Aminomethyl-7-deazaguanine (module M00988, complete in this genome)]
Step 1: GTP <=> Formamidopyrimidine nucleoside triphosphate. Reaction R00428 (GA004_05870), as in step 1 of module M00126.
Step 2: Formamidopyrimidine nucleoside triphosphate <=> 2,5-Diaminopyrimidine nucleoside triphosphate. Reaction R05046 (GA004_05870), as in step 2 of module M00126.
Step 3: 2,5-Diaminopyrimidine nucleoside triphosphate <=> 2,5-Diamino-6-(5'-triphosphoryl-3',4'-trihydroxy-2'-oxopentyl)-amino-4-oxopyrimidine. Reaction R05048 (GA004_05870), as in step 3 of module M00126.
Step 4: 2,5-Diamino-6-(5'-triphosphoryl-3',4'-trihydroxy-2'-oxopentyl)-amino-4-oxopyrimidine <=> 7,8-Dihydroneopterin 3'-triphosphate. Reaction R04639 (GA004_05870), as in step 4 of module M00126.
Step 5: 7,8-Dihydroneopterin 3'-triphosphate <=> 6-Carboxy-5,6,7,8-tetrahydropterin. Reaction R09959. No gene is listed for this step.
Step 6: 6-Carboxy-5,6,7,8-tetrahydropterin <=> 7-Carboxy-7-carbaguanine. 6-Carboxy-5,6,7,8-tetrahydropterin <=> 7-Carboxy-7-carbaguanine + Ammonia (R10002, EC 4.3.99.3). Catalysed by 7-carboxy-7-deazaguanine synthase: GA004_07795.
Step 7: 7-Carboxy-7-carbaguanine <=> 7-Cyano-7-carbaguanine. 2 ATP + Ammonia + 7-Carboxy-7-carbaguanine <=> 2 AMP + 2 Diphosphate + 7-Cyano-7-carbaguanine (R09978, EC 6.3.4.20). Catalysed by 7-cyano-7-deazaguanine synthase: queC (GA004_07785), GA004_09620.
Step 8: 7-Cyano-7-carbaguanine <=> 7-Aminomethyl-7-carbaguanine. 7-Aminomethyl-7-carbaguanine + 2 NADP+ <=> 7-Cyano-7-carbaguanine + 2 NADPH + 2 H+ (R07605, EC 1.7.1.13). Catalysed by 7-cyano-7-deazaguanine reductase: queF (GA004_15855).

[Tryptophan biosynthesis, chorismate => tryptophan (module M00023, complete in this genome)]
Step 1: Chorismate <=> Anthranilate. Chorismate + Ammonia <=> Anthranilate + Pyruvate + H2O (R00985, EC 4.1.3.27). Catalysed by anthranilate synthase component I: trpE (GA004_11500); anthranilate synthase component II: GA004_16520. Alternatively: Chorismate + L-Glutamine <=> Anthranilate + Pyruvate + L-Glutamate (R00986, EC 4.1.3.27). Catalysed by anthranilate synthase component I: trpE; anthranilate synthase component II: GA004_16520.
Step 2: Anthranilate <=> N-(5-Phospho-D-ribosyl)anthranilate. N-(5-Phospho-D-ribosyl)anthranilate + Diphosphate <=> Anthranilate + 5-Phospho-alpha-D-ribose 1-diphosphate (R01073, EC 2.4.2.18). Catalysed by anthranilate phosphoribosyltransferase: trpD (GA004_14525).
Step 3: N-(5-Phospho-D-ribosyl)anthranilate <=> 1-(2-Carboxyphenylamino)-1-deoxy-D-ribulose 5-phosphate (R03509, EC 5.3.1.24). Catalysed by phosphoribosylanthranilate isomerase: GA004_16905.
Step 4: 1-(2-Carboxyphenylamino)-1-deoxy-D-ribulose 5-phosphate <=> Indoleglycerol phosphate. 1-(2-Carboxyphenylamino)-1-deoxy-D-ribulose 5-phosphate <=> Indoleglycerol phosphate + CO2 + H2O (R03508, EC 4.1.1.48). Catalysed by indole-3-glycerol phosphate synthase: trpC (GA004_17370).
Step 5: Indoleglycerol phosphate <=> L-Tryptophan. L-Serine + Indoleglycerol phosphate <=> L-Tryptophan + D-Glyceraldehyde 3-phosphate + H2O (R02722, EC 4.2.1.20). Catalysed by tryptophan synthase alpha chain: trpA (GA004_15930); tryptophan synthase beta chain: trpB (GA004_14655).

[Ornithine biosynthesis, glutamate => ornithine (module M00028, complete in this genome)]
Step 1: L-Glutamate <=> N-Acetyl-L-glutamate. Acetyl-CoA + L-Glutamate <=> CoA + N-Acetyl-L-glutamate (R00259, EC 2.3.1.1). Catalysed by glutamate N-acetyltransferase / amino-acid N-acetyltransferase: argJ (GA004_01855); amino-acid N-acetyltransferase: argA (GA004_14455).
Step 2: N-Acetyl-L-glutamate <=> N-Acetyl-L-glutamate 5-phosphate. ATP + N-Acetyl-L-glutamate <=> ADP + N-Acetyl-L-glutamate 5-phosphate (R02649, EC 2.7.2.8). Catalysed by acetylglutamate kinase: argB (GA004_01850).
Step 3: N-Acetyl-L-glutamate 5-phosphate <=> N-Acetyl-L-glutamate 5-semialdehyde. N-Acetyl-L-glutamate 5-semialdehyde + Orthophosphate + NADP+ <=> N-Acetyl-L-glutamate 5-phosphate + NADPH + H+ (R03443, EC 1.2.1.38). Catalysed by N-acetyl-gamma-glutamyl-phosphate reductase: argC (GA004_01860).
Step 4: N-Acetyl-L-glutamate 5-semialdehyde <=> N-Acetylornithine. N-Acetylornithine + 2-Oxoglutarate <=> N-Acetyl-L-glutamate 5-semialdehyde + L-Glutamate (R02283, EC 2.6.1.11). Catalysed by acetylornithine/N-succinyldiaminopimelate aminotransferase: GA004_01845.
Step 5: N-Acetylornithine <=> L-Ornithine. N-Acetylornithine + H2O <=> Acetate + L-Ornithine (R00669, EC 3.5.1.16). Catalysed by acetylornithine deacetylase: GA004_11515. Alternatively: N-Acetylornithine + L-Glutamate <=> L-Ornithine + N-Acetyl-L-glutamate (R02282, EC 2.3.1.35). Catalysed by glutamate N-acetyltransferase / amino-acid N-acetyltransferase: argJ.

[Glycolysis, core module involving three-carbon compounds (module M00002, complete in this genome)]
Step 1: Glycerone phosphate <=> D-Glyceraldehyde 3-phosphate. D-Glyceraldehyde 3-phosphate <=> Glycerone phosphate (R01015, EC 5.3.1.1). Catalysed by triosephosphate isomerase (TIM): tpiA (GA004_04145).
Step 2: D-Glyceraldehyde 3-phosphate <=> 3-Phospho-D-glyceroyl phosphate. D-Glyceraldehyde 3-phosphate + Orthophosphate + NAD+ <=> 3-Phospho-D-glyceroyl phosphate + NADH + H+ (R01061, EC 1.2.1.12). Catalysed by glyceraldehyde 3-phosphate dehydrogenase (phosphorylating): gap (GA004_04135).
Step 3: 3-Phospho-D-glyceroyl phosphate <=> 3-Phospho-D-glycerate. ATP + 3-Phospho-D-glycerate <=> ADP + 3-Phospho-D-glyceroyl phosphate (R01512, EC 2.7.2.3). Catalysed by phosphoglycerate kinase: GA004_04140.
Step 4: 3-Phospho-D-glycerate <=> 2-Phospho-D-glycerate. 2-Phospho-D-glycerate <=> 3-Phospho-D-glycerate (R01518, EC 5.4.2.12). Catalysed by 2,3-bisphosphoglycerate-independent phosphoglycerate mutase: gpmI (GA004_15220).
Step 5: 2-Phospho-D-glycerate <=> Phosphoenolpyruvate. 2-Phospho-D-glycerate <=> Phosphoenolpyruvate + H2O (R00658, EC 4.2.1.11). Catalysed by enolase 1/2/3: eno (GA004_08890).
Step 6: Phosphoenolpyruvate <=> Pyruvate. ATP + Pyruvate <=> ADP + Phosphoenolpyruvate (R00200, EC 2.7.1.40). Catalysed by pyruvate kinase: pyk (GA004_05855).

[Guanine ribonucleotide biosynthesis, IMP => GDP,GTP (module M00050, complete in this genome)]
Step 1: IMP <=> Xanthosine 5'-phosphate. IMP + NAD+ + H2O <=> Xanthosine 5'-phosphate + NADH + H+ (R01130, EC 1.1.1.205). Catalysed by IMP dehydrogenase: GA004_14355.
Step 2: Xanthosine 5'-phosphate <=> GMP. ATP + Xanthosine 5'-phosphate + Ammonia <=> AMP + Diphosphate + GMP (R01230, EC 6.3.5.2). Catalysed by GMP synthase (glutamine-hydrolysing): guaA (GA004_16600). Alternatively: ATP + Xanthosine 5'-phosphate + L-Glutamine + H2O <=> AMP + Diphosphate + GMP + L-Glutamate (R01231, EC 6.3.5.2). Catalysed by GMP synthase (glutamine-hydrolysing): guaA.
Step 3: GMP <=> GDP. ATP + GMP <=> ADP + GDP (R00332, EC 2.7.4.8). Catalysed by guanylate kinase: gmk (GA004_01150).
Step 4: GDP <=> GTP. ATP + GDP <=> ADP + GTP (R00330, EC 2.7.4.6). Catalysed by nucleoside-diphosphate kinase: ndk.

[Pyrimidine ribonucleotide biosynthesis, UMP => UDP/UTP,CDP/CTP (module M00052, complete in this genome)]
Step 1: UMP <=> UDP. ATP + UMP <=> ADP + UDP (R00158, EC 2.7.4.22). Catalysed by uridylate kinase: pyrH (GA004_17545).
Step 2: UDP <=> UTP. ATP + UDP <=> ADP + UTP (R00156, EC 2.7.4.6). Catalysed by nucleoside-diphosphate kinase: ndk.
Step 3: UTP <=> CTP. ATP + UTP + Ammonia <=> ADP + Orthophosphate + CTP (R00571, EC 6.3.4.2). Catalysed by CTP synthase: GA004_00065. Alternatively: ATP + UTP + L-Glutamine + H2O <=> ADP + Orthophosphate + CTP + L-Glutamate (R00573, EC 6.3.4.2). Catalysed by CTP synthase: GA004_00065.
Step 4: CTP <=> CDP. ATP + CDP <=> ADP + CTP (R00570, EC 2.7.4.6). Catalysed by nucleoside-diphosphate kinase: ndk.

[NAD biosynthesis, aspartate => quinolinate => NAD (module M00115, complete in this genome)]
Step 1: L-Aspartate <=> Iminoaspartate. L-Aspartate + Oxygen <=> Iminoaspartate + Hydrogen peroxide (R00481, EC 1.4.3.16). Catalysed by L-aspartate oxidase: nadB (GA004_05880).
Step 2: Iminoaspartate <=> Quinolinate. Quinolinate + 2 H2O + Orthophosphate <=> Iminoaspartate + Glycerone phosphate (R04292, EC 2.5.1.72). Catalysed by quinolinate synthase: nadA (GA004_05875).
Step 3: Quinolinate <=> Nicotinate D-ribonucleotide. Nicotinate D-ribonucleotide + Diphosphate + CO2 <=> Quinolinate + 5-Phospho-alpha-D-ribose 1-diphosphate (R03348, EC 2.4.2.19). Catalysed by nicotinate-nucleotide pyrophosphorylase (carboxylating): nadC (GA004_05800).
Step 4: Nicotinate D-ribonucleotide <=> Deamino-NAD+. ATP + Nicotinate D-ribonucleotide <=> Diphosphate + Deamino-NAD+ (R03005, EC 2.7.7.18). Catalysed by nicotinate-nucleotide adenylyltransferase: nadD (GA004_03155).
Step 5: Deamino-NAD+ <=> NAD+. ATP + Deamino-NAD+ + L-Glutamine + H2O <=> AMP + Diphosphate + NAD+ + L-Glutamate (R00257, EC 6.3.5.1). Catalysed by NAD+ synthase (glutamine-hydrolysing): GA004_12430.

[Pantothenate biosynthesis, valine/L-aspartate => pantothenate (module M00119, complete in this genome)]
Step 1: L-Valine <=> 3-Methyl-2-oxobutanoic acid. Reaction R01214 (ilvE, GA004_12945), as in step 5 of module M00019.
Step 2: 3-Methyl-2-oxobutanoic acid <=> 2-Dehydropantoate. 5,10-Methylenetetrahydrofolate + 3-Methyl-2-oxobutanoic acid + H2O <=> Tetrahydrofolate + 2-Dehydropantoate (R01226, EC 2.1.2.11). Catalysed by 3-methyl-2-oxobutanoate hydroxymethyltransferase: panB (GA004_01125).
Step 3: 2-Dehydropantoate <=> (R)-Pantoate. (R)-Pantoate + NADP+ <=> 2-Dehydropantoate + NADPH + H+ (R02472, EC 1.1.1.169). Catalysed by 2-dehydropantoate 2-reductase: GA004_02985, GA004_14365.
Step 4: New starting compound: L-Aspartate <=> beta-Alanine. L-Aspartate <=> beta-Alanine + CO2 (R00489, EC 4.1.1.11). Catalysed by aspartate 1-decarboxylase: GA004_01110.
Step 5: (R)-Pantoate + beta-Alanine <=> Pantothenate. ATP + (R)-Pantoate + beta-Alanine <=> AMP + Diphosphate + Pantothenate (R02473, EC 6.3.2.1). Catalysed by pantoate--beta-alanine ligase: panC (GA004_01120).

[Coenzyme A biosynthesis, pantothenate => CoA (module M00120, complete in this genome)]
Step 1: Pantothenate <=> D-4'-Phosphopantothenate. ATP + Pantothenate <=> ADP + D-4'-Phosphopantothenate (R03018, EC 2.7.1.33). Catalysed by type III pantothenate kinase: GA004_01115.
Step 2: D-4'-Phosphopantothenate <=> (R)-4'-Phosphopantothenoyl-L-cysteine. CTP + D-4'-Phosphopantothenate + L-Cysteine <=> CMP + Diphosphate + (R)-4'-Phosphopantothenoyl-L-cysteine (R04231, EC 6.3.2.5). Catalysed by phosphopantothenoylcysteine decarboxylase / phosphopantothenate---cysteine ligase: coaBC (GA004_03085).
Step 3: (R)-4'-Phosphopantothenoyl-L-cysteine <=> Pantetheine 4'-phosphate. (R)-4'-Phosphopantothenoyl-L-cysteine <=> Pantetheine 4'-phosphate + CO2 (R03269, EC 4.1.1.36). Catalysed by phosphopantothenoylcysteine decarboxylase / phosphopantothenate---cysteine ligase: coaBC.
Step 4: Pantetheine 4'-phosphate <=> Dephospho-CoA. ATP + Pantetheine 4'-phosphate <=> Diphosphate + Dephospho-CoA (R03035, EC 2.7.7.3). Catalysed by pantetheine-phosphate adenylyltransferase: coaD (GA004_14310).
Step 5: Dephospho-CoA <=> CoA. ATP + Dephospho-CoA <=> ADP + CoA (R00130, EC 2.7.1.24). Catalysed by dephospho-CoA kinase: coaE (GA004_06435).

[Biotin biosynthesis, pimeloyl-ACP/CoA => biotin (module M00123, complete in this genome)]
Step 1: Pimeloyl-[acyl-carrier protein] <=> 8-Amino-7-oxononanoate. Pimeloyl-[acyl-carrier protein] + L-Alanine <=> 8-Amino-7-oxononanoate + Acyl-carrier protein + CO2 (R10124, EC 2.3.1.47). Catalysed by 8-amino-7-oxononanoate synthase: GA004_01055.
Step 2: New starting compound: Pimeloyl-CoA <=> 8-Amino-7-oxononanoate. Pimeloyl-CoA + L-Alanine <=> 8-Amino-7-oxononanoate + CoA + CO2 (R03210, EC 2.3.1.47). Catalysed by 8-amino-7-oxononanoate synthase: GA004_01055.
Step 3: 8-Amino-7-oxononanoate <=> 7,8-Diaminononanoate. S-Adenosyl-L-methionine + 8-Amino-7-oxononanoate <=> S-Adenosyl-4-methylthio-2-oxobutanoate + 7,8-Diaminononanoate (R03231, EC 2.6.1.62). Catalysed by adenosylmethionine---8-amino-7-oxononanoate aminotransferase: bioA (GA004_01070).
Step 4: 7,8-Diaminononanoate <=> Dethiobiotin. ATP + 7,8-Diaminononanoate + CO2 <=> ADP + Orthophosphate + Dethiobiotin (R03182, EC 6.3.3.3). Catalysed by dethiobiotin synthetase: bioD (GA004_01060).
Step 5: Dethiobiotin <=> Biotin. Dethiobiotin + Sulfur donor + 2 S-Adenosyl-L-methionine + 2 e- + 2 H+ <=> Biotin + 2 L-Methionine + 2 5'-Deoxyadenosine (R01078, EC 2.8.1.6). Catalysed by biotin synthase: bioB (GA004_01065).

[Molybdenum cofactor biosynthesis, GTP => molybdenum cofactor (module M00880, complete in this genome)]
Step 1: GTP <=> (8S)-3',8-Cyclo-7,8-dihydroguanosine 5'-triphosphate. GTP + S-Adenosyl-L-methionine + Reduced acceptor <=> (8S)-3',8-Cyclo-7,8-dihydroguanosine 5'-triphosphate + 5'-Deoxyadenosine + L-Methionine + Acceptor (R09394, EC 4.1.99.22). Catalysed by GTP 3',8-cyclase: moaA (GA004_01925).
Step 2: (8S)-3',8-Cyclo-7,8-dihydroguanosine 5'-triphosphate <=> Precursor Z. (8S)-3',8-Cyclo-7,8-dihydroguanosine 5'-triphosphate + H2O <=> Precursor Z + Diphosphate (R11372, EC 4.6.1.17). Catalysed by cyclic pyranopterin monophosphate synthase: moaC (GA004_02155).
Step 3: Precursor Z <=> Molybdopterin. Precursor Z + 2 Thiocarboxy-[sulfur-carrier protein] <=> Molybdopterin + 2 Sulfur-carrier protein (R09395, EC 2.8.1.12). Catalysed by molybdopterin synthase catalytic subunit: GA004_02145.
Step 4: Molybdopterin <=> Adenylated molybdopterin. ATP + Molybdopterin <=> Diphosphate + Adenylated molybdopterin (R09726, EC 2.7.7.75). Catalysed by molybdopterin adenylyltransferase: mog (GA004_17405).
Step 5: Adenylated molybdopterin <=> Molybdoenzyme molybdenum cofactor. Adenylated molybdopterin + Molybdate <=> Molybdoenzyme molybdenum cofactor + AMP + H2O (R09735, EC 2.10.1.1). Catalysed by molybdopterin molybdotransferase: GA004_02160.

[CMP-KDO biosynthesis, ribulose-5P => CMP-KDO (module M00063, complete in this genome)]
Step 1: D-Ribulose 5-phosphate <=> D-Arabinose 5-phosphate. D-Arabinose 5-phosphate <=> D-Ribulose 5-phosphate (R01530, EC 5.3.1.13). Catalysed by arabinose-5-phosphate isomerase: GA004_00415.
Step 2: D-Arabinose 5-phosphate <=> 3-Deoxy-D-manno-octulosonate 8-phosphate. 3-Deoxy-D-manno-octulosonate 8-phosphate + Orthophosphate <=> Phosphoenolpyruvate + D-Arabinose 5-phosphate + H2O (R03254, EC 2.5.1.55). Catalysed by 2-dehydro-3-deoxyphosphooctonate aldolase (KDO 8-P synthase): kdsA (GA004_14505).
Step 3: 3-Deoxy-D-manno-octulosonate 8-phosphate <=> 3-Deoxy-D-manno-octulosonate. 3-Deoxy-D-manno-octulosonate 8-phosphate + H2O <=> 3-Deoxy-D-manno-octulosonate + Orthophosphate (R03350, EC 3.1.3.45). Catalysed by 3-deoxy-D-manno-octulosonate 8-phosphate phosphatase (KDO 8-P phosphatase): GA004_17970.
Step 4: 3-Deoxy-D-manno-octulosonate <=> CMP-3-deoxy-D-manno-octulosonate. CTP + 3-Deoxy-D-manno-octulosonate <=> Diphosphate + CMP-3-deoxy-D-manno-octulosonate (R03351, EC 2.7.7.38). Catalysed by 3-deoxy-manno-octulosonate cytidylyltransferase (CMP-KDO synthetase): kdsB (GA004_07965).

[Assimilatory sulfate reduction, sulfate => H2S (module M00176, complete in this genome)]
Step 1: Sulfate <=> Adenylyl sulfate. ATP + Sulfate <=> Diphosphate + Adenylyl sulfate (R00529, EC 2.7.7.4). Catalysed by sulfate adenylyltransferase subunit 1: GA004_12115; sulfate adenylyltransferase subunit 2: cysD (GA004_12120).
Step 2: Adenylyl sulfate <=> 3'-Phosphoadenylyl sulfate. ATP + Adenylyl sulfate <=> ADP + 3'-Phosphoadenylyl sulfate (R00509, EC 2.7.1.25). Catalysed by adenylylsulfate kinase: cysC (GA004_09485).
Step 3: 3'-Phosphoadenylyl sulfate <=> Sulfite. Thioredoxin + 3'-Phosphoadenylyl sulfate <=> Thioredoxin disulfide + Sulfite + Adenosine 3',5'-bisphosphate (R02021, EC 1.8.4.8). Catalysed by phosphoadenosine phosphosulfate reductase: GA004_06080.
Step 4: Sulfite <=> Hydrogen sulfide. Hydrogen sulfide + 3 NADP+ + 3 H2O <=> Sulfite + 3 NADPH + 3 H+ (R00858, EC 1.8.1.2). Catalysed by sulfite reductase (NADPH) flavoprotein alpha-component: GA004_01480, GA004_04195; sulfite reductase (NADPH) hemoprotein beta-component: cysI (GA004_04190).

[Glycine cleavage system (module M00621, complete in this genome)]
Step 1: Glycine + Lipoylprotein <=> [Protein]-S8-aminomethyldihydrolipoyllysine + CO2 (R03425, EC 1.4.4.2). Catalysed by glycine cleavage system P protein (glycine dehydrogenase): gcvP (GA004_06880).
Step 2: [Protein]-S8-aminomethyldihydrolipoyllysine + Tetrahydrofolate <=> Dihydrolipoylprotein + 5,10-Methylenetetrahydrofolate + Ammonia (R04125, EC 2.1.2.10). Catalysed by glycine cleavage system T protein (aminomethyltransferase): gcvT (GA004_12505).
Step 3: Dihydrolipoylprotein <=> Lipoylprotein. Dihydrolipoylprotein + NAD+ <=> Lipoylprotein + NADH + H+ (R03815, EC 1.8.1.4). Catalysed by dihydrolipoyl dehydrogenase: lpdA.
Step 4: From the substrate of step 2: Glycine + Tetrahydrofolate <=> Ammonia + 5,10-Methylenetetrahydrofolate. Glycine + Tetrahydrofolate + NAD+ <=> 5,10-Methylenetetrahydrofolate + Ammonia + CO2 + NADH + H+ (R01221, EC 1.4.1.27). Catalysed by glycine cleavage system P protein (glycine dehydrogenase): gcvP; dihydrolipoyl dehydrogenase: lpdA; glycine cleavage system T protein (aminomethyltransferase): gcvT; glycine cleavage system H protein: gcvH (GA004_12500).

[Leucine biosynthesis, 2-oxoisovalerate => 2-oxoisocaproate (module M00432, complete in this genome)]
Step 1: 3-Methyl-2-oxobutanoic acid + Acetyl-CoA <=> alpha-Isopropylmalate. alpha-Isopropylmalate + CoA <=> Acetyl-CoA + 3-Methyl-2-oxobutanoic acid + H2O (R01213, EC 2.3.3.13). Catalysed by 2-isopropylmalate synthase: leuA (GA004_11460), cimA (GA004_17245).
Step 2: alpha-Isopropylmalate => (2R,3S)-3-Isopropylmalate. alpha-Isopropylmalate <=> 2-Isopropylmaleate + H2O (R03968, EC 4.2.1.33). Catalysed by 3-isopropylmalate/(R)-2-methylmalate dehydratase large subunit: leuC (GA004_15300); 3-isopropylmalate/(R)-2-methylmalate dehydratase small subunit: leuD (GA004_15295). Then: (2R,3S)-3-Isopropylmalate <=> 2-Isopropylmaleate + H2O (R04001, EC 4.2.1.33). Catalysed by 3-isopropylmalate/(R)-2-methylmalate dehydratase large subunit: leuC; 3-isopropylmalate/(R)-2-methylmalate dehydratase small subunit: leuD.
Step 3: (2R,3S)-3-Isopropylmalate <=> 4-Methyl-2-oxopentanoate. (2R,3S)-3-Isopropylmalate + NAD+ <=> (2S)-2-Isopropyl-3-oxosuccinate + NADH + H+ (R04426, EC 1.1.1.85). Catalysed by 3-isopropylmalate dehydrogenase: leuB (GA004_14875). Then: 4-Methyl-2-oxopentanoate + CO2 <=> (2S)-2-Isopropyl-3-oxosuccinate (R01652). Non-enzymatic.

[Fatty acid biosynthesis, initiation (module M00082, complete in this genome)]
Step 1: Acetyl-CoA <=> Malonyl-CoA. ATP + Acetyl-CoA + HCO3- <=> ADP + Orthophosphate + Malonyl-CoA (R00742, EC 6.4.1.2). Catalysed by acetyl-CoA carboxylase, biotin carboxylase subunit: accC (GA004_17875); acetyl-CoA carboxylase carboxyl transferase subunit alpha: GA004_08970; acetyl-CoA carboxylase carboxyl transferase subunit beta: accD (GA004_08315); acetyl-CoA carboxylase biotin carboxyl carrier protein: accB (GA004_17870).
Step 2: Malonyl-CoA <=> Malonyl-[acyl-carrier protein]. Malonyl-CoA + Acyl-carrier protein <=> CoA + Malonyl-[acyl-carrier protein] (R01626, EC 2.3.1.39). Catalysed by [acyl-carrier-protein] S-malonyltransferase: fabD (GA004_14700).
Step 3: From the substrate of step 1: Acetyl-CoA <=> Acetyl-[acyl-carrier protein]. Reaction R01624. No gene is listed for this step.
Step 4: Acetyl-[acyl-carrier protein] + Malonyl-[acyl-carrier protein] <=> Acetoacetyl-[acp]. Reaction R04355 (GA004_14380, fabF, GA004_10170, GA004_12370), as in step 1 of module M00083.
  Alternative to steps 3-4: Acetyl-CoA + Malonyl-[acyl-carrier protein] <=> Acetoacetyl-[acp]. Acetyl-CoA + Malonyl-[acyl-carrier protein] <=> Acetoacetyl-[acp] + CoA + CO2 (R10707, EC 2.3.1.180). Catalysed by 3-oxoacyl-[acyl-carrier-protein] synthase III: GA004_00060, GA004_14540.

[Guanine ribonucleotide degradation, GMP => Urate (module M00959, complete in this genome)]
Step 1: GMP <=> Guanosine. GMP + H2O <=> Guanosine + Orthophosphate (R01227, EC 3.1.3.5). Catalysed by 5'/3'-nucleotidase: surE (GA004_06845).
Step 2: Guanosine <=> Guanine. Guanosine + Orthophosphate <=> Guanine + alpha-D-Ribose 1-phosphate (R02147, EC 2.4.2.1). Catalysed by purine-nucleoside phosphorylase: GA004_13660.
Step 3: Guanine <=> Xanthine. Guanine + H2O <=> Xanthine + Ammonia (R01676, EC 3.5.4.3). Catalysed by guanine deaminase: GA004_13700.
Step 4: Xanthine <=> Urate. Xanthine + NAD+ + H2O <=> Urate + NADH + H+ (R02103, EC 1.17.1.4). Catalysed by xanthine dehydrogenase small subunit: GA004_13710; xanthine dehydrogenase large subunit: GA004_13715.

[UDP-GlcNAc biosynthesis, prokaryotes, Fru-6P => UDP-GlcNAc (module M00909, complete in this genome)]
Step 1: D-Fructose 6-phosphate <=> D-Glucosamine 6-phosphate. L-Glutamine + D-Fructose 6-phosphate <=> L-Glutamate + D-Glucosamine 6-phosphate (R00768, EC 2.6.1.16). Catalysed by glutamine---fructose-6-phosphate transaminase (isomerizing): glmS (GA004_00955).
Step 2: D-Glucosamine 6-phosphate <=> alpha-D-Glucosamine 1-phosphate. alpha-D-Glucosamine 1-phosphate <=> D-Glucosamine 6-phosphate (R02060, EC 5.4.2.10). Catalysed by phosphoglucosamine mutase: GA004_14520.
Step 3: alpha-D-Glucosamine 1-phosphate <=> N-Acetyl-alpha-D-glucosamine 1-phosphate. Acetyl-CoA + alpha-D-Glucosamine 1-phosphate <=> CoA + N-Acetyl-alpha-D-glucosamine 1-phosphate (R05332, EC 2.3.1.157). Catalysed by bifunctional UDP-N-acetylglucosamine pyrophosphorylase / glucosamine-1-phosphate N-acetyltransferase: GA004_10215.
Step 4: N-Acetyl-alpha-D-glucosamine 1-phosphate <=> UDP-N-acetyl-alpha-D-glucosamine. UTP + N-Acetyl-alpha-D-glucosamine 1-phosphate <=> Diphosphate + UDP-N-acetyl-alpha-D-glucosamine (R00416, EC 2.7.7.23). Catalysed by UDP-N-acetylglucosamine/UDP-N-acetylgalactosamine diphosphorylase: GA004_17205; bifunctional UDP-N-acetylglucosamine pyrophosphorylase / glucosamine-1-phosphate N-acetyltransferase: GA004_10215.

[Serine biosynthesis, glycerate-3P => serine (module M00020, complete in this genome)]
Step 1: 3-Phospho-D-glycerate <=> 3-Phosphonooxypyruvate. 3-Phospho-D-glycerate + NAD+ <=> 3-Phosphonooxypyruvate + NADH + H+ (R01513, EC 1.1.1.95). Catalysed by D-3-phosphoglycerate dehydrogenase / 2-oxoglutarate reductase: serA (GA004_17270).
Step 2: 3-Phosphonooxypyruvate <=> O-Phospho-L-serine. O-Phospho-L-serine + 2-Oxoglutarate <=> 3-Phosphonooxypyruvate + L-Glutamate (R04173, EC 2.6.1.52). Catalysed by phosphoserine aminotransferase: GA004_06840.
Step 3: O-Phospho-L-serine <=> L-Serine. O-Phospho-L-serine + H2O <=> L-Serine + Orthophosphate (R00582, EC 3.1.3.3). Catalysed by phosphoserine / homoserine phosphotransferase: thrH.

[C10-C20 isoprenoid biosynthesis, bacteria (module M00364, complete in this genome)]
Step 1: Dimethylallyl diphosphate + Isopentenyl diphosphate <=> Geranyl diphosphate. Dimethylallyl diphosphate + Isopentenyl diphosphate <=> Diphosphate + Geranyl diphosphate (R01658, EC 2.5.1.1). Catalysed by geranylgeranyl diphosphate synthase, type I: GA004_12730; geranylgeranyl diphosphate synthase, type II: GA004_06805.
Step 2: Geranyl diphosphate + Isopentenyl diphosphate <=> trans,trans-Farnesyl diphosphate. Geranyl diphosphate + Isopentenyl diphosphate <=> Diphosphate + trans,trans-Farnesyl diphosphate (R02003, EC 2.5.1.10). Catalysed by geranylgeranyl diphosphate synthase, type I: GA004_12730; geranylgeranyl diphosphate synthase, type II: GA004_06805.
Step 3: trans,trans-Farnesyl diphosphate + Isopentenyl diphosphate <=> Geranylgeranyl diphosphate. trans,trans-Farnesyl diphosphate + Isopentenyl diphosphate <=> Diphosphate + Geranylgeranyl diphosphate (R02061, EC 2.5.1.29). Catalysed by geranylgeranyl diphosphate synthase, type I: GA004_12730; geranylgeranyl diphosphate synthase, type II: GA004_06805.

[Proline biosynthesis, glutamate => proline (module M00015, complete in this genome)]
Step 1: L-Glutamate <=> L-Glutamyl 5-phosphate. ATP + L-Glutamate <=> ADP + L-Glutamyl 5-phosphate (R00239, EC 2.7.2.11). Catalysed by glutamate 5-kinase: proB (GA004_17555).
Step 2: L-Glutamyl 5-phosphate <=> L-Glutamate 5-semialdehyde. L-Glutamate 5-semialdehyde + Orthophosphate + NADP+ <=> L-Glutamyl 5-phosphate + NADPH + H+ (R03313, EC 1.2.1.41). Catalysed by glutamate-5-semialdehyde dehydrogenase: GA004_00090.
